One subsystem of Lactobacillus rhamnosus strain Lrh16 (Tjmoutinho/Lactobacillus), a genome-scale metabolic model of Lacticaseibacillus rhamnosus: 108 reactions and 109 genes.
The model file names no subsystems; reactions are grouped by the subsystem or pathway that their identifiers have in BiGG, VMH, KEGG or MetaCyc, so a group may be only a fragment of its pathway.

- 2 H+ [cytosol] + H2 [cytosol] + Ubiquinone-8 [cytosol] → 2 H+ [extracellular] + Ubiquinol-8 [cytosol]. hydrogenase (ubiquinone-8: 2 protons) (EC 1.18.99.1), encoded by 47715_._166_._peg_._2061 or 47715_._166_._peg_._2062 or 47715_._166_._peg_._2771.
- H2O [cytosol] + ATP [cytosol] + L-methionine R-oxide [extracellular] → ADP [cytosol] + Phosphate [cytosol] + H+ [cytosol] + L-methionine R-oxide [cytosol]. L-methionine R-oxide transport via ABC system, encoded by (47715_._166_._peg_._1330 or 47715_._166_._peg_._2021 or 47715_._166_._peg_._2473 or 47715_._166_._peg_._2474) and 47715_._166_._peg_._2471.
- H2O [cytosol] + ATP [cytosol] + Pb [cytosol] → ADP [cytosol] + Phosphate [cytosol] + H+ [cytosol] + Pb [extracellular]. Lead (Pb+2) ABC transporter, encoded by 47715_._166_._peg_._2888 or 47715_._166_._peg_._545.
- Glycine [extracellular] + H+ [extracellular] ⇌ Glycine [cytosol] + H+ [cytosol]. glycine transport in/out via proton symport (EC 2.A.3.1.-), encoded by 47715_._166_._peg_._2721.
- H2O [cytosol] + ATP [cytosol] + L-alanylglycine [extracellular] → ADP [cytosol] + Phosphate [cytosol] + H+ [cytosol] + L-alanylglycine [cytosol]. oligopeptide-transporting ATPase (EC 3.6.3.23, 3.A.1.5.-), encoded by (47715_._166_._peg_._1054 or 47715_._166_._peg_._2215 or 47715_._166_._peg_._529) or (47715_._166_._peg_._1052 or 47715_._166_._peg_._2213 or 47715_._166_._peg_._532) or (47715_._166_._peg_._1053 or 47715_._166_._peg_._2216 or 47715_._166_._peg_._530) or (47715_._166_._peg_._1050 or 47715_._166_._peg_._1102 or 47715_._166_._peg_._1286 or 47715_._166_._peg_._1772 or 47715_._166_._peg_._2212 or 47715_._166_._peg_._3007).
- H2O [cytosol] + ATP [cytosol] + ala-L-Thr-L [extracellular] → ADP [cytosol] + Phosphate [cytosol] + H+ [cytosol] + ala-L-Thr-L [cytosol]. Dipeptide transport via ABC system (ala-thr) (EC 3.A.1.5.-), encoded by (47715_._166_._peg_._1054 or 47715_._166_._peg_._2215 or 47715_._166_._peg_._529) or (47715_._166_._peg_._1052 or 47715_._166_._peg_._2213 or 47715_._166_._peg_._532) or (47715_._166_._peg_._1053 or 47715_._166_._peg_._2216 or 47715_._166_._peg_._530) or (47715_._166_._peg_._1050 or 47715_._166_._peg_._1102 or 47715_._166_._peg_._1286 or 47715_._166_._peg_._1772 or 47715_._166_._peg_._2212 or 47715_._166_._peg_._3007).
- H2O [cytosol] + ATP [cytosol] + ala-L-glu-L [extracellular] → ADP [cytosol] + Phosphate [cytosol] + H+ [cytosol] + ala-L-glu-L [cytosol]. Dipeptide transport via ABC system (ala-glu) (EC 3.A.1.5.-), encoded by (47715_._166_._peg_._1054 or 47715_._166_._peg_._2215 or 47715_._166_._peg_._529) or (47715_._166_._peg_._1052 or 47715_._166_._peg_._2213 or 47715_._166_._peg_._532) or (47715_._166_._peg_._1053 or 47715_._166_._peg_._2216 or 47715_._166_._peg_._530) or (47715_._166_._peg_._1050 or 47715_._166_._peg_._1102 or 47715_._166_._peg_._1286 or 47715_._166_._peg_._1772 or 47715_._166_._peg_._2212 or 47715_._166_._peg_._3007).
- Phosphoenolpyruvate [cytosol] + Salicin [extracellular] ⇌ Pyruvate [cytosol] + Salicin-6P [cytosol]. salicin transport via PEP:Pyr PTS, encoded by (47715_._166_._peg_._2005 or 47715_._166_._peg_._2755) and (47715_._166_._peg_._2005 or 47715_._166_._peg_._2755) and (47715_._166_._peg_._2005 or 47715_._166_._peg_._2755) and 47715_._166_._peg_._963.
- Phosphoenolpyruvate [cytosol] + GLUM [extracellular] ⇌ Pyruvate [cytosol] + D-Glucosamine phosphate [cytosol]. D-glucosamine transport via PEP:Pyr PTS, encoded by 47715_._166_._peg_._963.
- Phosphoenolpyruvate [cytosol] + D-Fructose [extracellular] ⇌ Pyruvate [cytosol] + D-fructose-1-phosphate [cytosol]. D-fructose transport via PEP:Pyr PTS, encoded by (47715_._166_._peg_._2871 or 47715_._166_._peg_._301) and (47715_._166_._peg_._2871 or 47715_._166_._peg_._301) and (47715_._166_._peg_._2871 or 47715_._166_._peg_._301) and 47715_._166_._peg_._963.
- Phosphoenolpyruvate [cytosol] + D-Mannitol [extracellular] ⇌ Pyruvate [cytosol] + D-mannitol-1-phosphate [cytosol]. mannitol transport via PEP:Pyr PTS, encoded by 47715_._166_._peg_._2328 and 47715_._166_._peg_._2328 and 47715_._166_._peg_._2330 and 47715_._166_._peg_._963.
- Phosphoenolpyruvate [cytosol] + Maltose [extracellular] ⇌ Pyruvate [cytosol] + maltose-6-phosphate [cytosol]. maltose transport via PEP:Pyr PTS, encoded by 47715_._166_._peg_._352 and 47715_._166_._peg_._352 and 47715_._166_._peg_._963.
- Phosphoenolpyruvate [cytosol] + Sucrose [extracellular] ⇌ Pyruvate [cytosol] + 6-Phosphosucrose [cytosol]. sucrose transport via PEP:Pyr PTS, encoded by (47715_._166_._peg_._2457 or 47715_._166_._peg_._2458) and (47715_._166_._peg_._2457 or 47715_._166_._peg_._2458) and 47715_._166_._peg_._963.
- Phosphoenolpyruvate [cytosol] + Dulcose [extracellular] ⇌ Pyruvate [cytosol] + Galactitol 1-phosphate [cytosol]. Galactitol transport via PEP:Pyr PTS, encoded by (47715_._166_._peg_._2960 or 47715_._166_._peg_._472) and 47715_._166_._peg_._1609 and 47715_._166_._peg_._473 and 47715_._166_._peg_._963.
- Phosphoenolpyruvate [cytosol] + N-Acetyl-D-glucosamine [extracellular] ⇌ Pyruvate [cytosol] + N-Acetyl-D-glucosamine 6-phosphate [cytosol]. N-Acetyl-D-glucosamine transport via PEP:Pyr PTS, encoded by 47715_._166_._peg_._963.
- Phosphoenolpyruvate [cytosol] + Ursin [extracellular] ⇌ Pyruvate [cytosol] + Arbutin-6P [cytosol]. arbutin transport via PEP:Pyr PTS, encoded by (47715_._166_._peg_._2005 or 47715_._166_._peg_._2755) and (47715_._166_._peg_._2005 or 47715_._166_._peg_._2755) and (47715_._166_._peg_._2005 or 47715_._166_._peg_._2755) and 47715_._166_._peg_._963.
- Phosphoenolpyruvate [cytosol] + LACT [extracellular] ⇌ Pyruvate [cytosol] + Lactose-6-phosphate [cytosol]. Lactose transport via PEP:Pyr PTS, encoded by 47715_._166_._peg_._2072 or 47715_._166_._peg_._2075 or 47715_._166_._peg_._2072.
- Phosphoenolpyruvate [cytosol] + Sorbitol [extracellular] ⇌ Pyruvate [cytosol] + Sorbitol 6-phosphate [cytosol]. D-sorbitol transport via PEP:Pyr PTS, encoded by 47715_._166_._peg_._335 and 47715_._166_._peg_._337 and 47715_._166_._peg_._963.
- Phosphoenolpyruvate [cytosol] + D-Mannose [extracellular] ⇌ Pyruvate [cytosol] + D-mannose-6-phosphate [cytosol]. D-mannose transport via PEP:Pyr PTS, encoded by 47715_._166_._peg_._1180 or ((47715_._166_._peg_._1178 or 47715_._166_._peg_._141 or 47715_._166_._peg_._305) and (47715_._166_._peg_._1178 or 47715_._166_._peg_._305) and 47715_._166_._peg_._1179 and 47715_._166_._peg_._963).
- D-Glucose [extracellular] + Phosphoenolpyruvate [cytosol] ⇌ Pyruvate [cytosol] + D-glucose-6-phosphate [cytosol]. D-glucose transport via PEP:Pyr PTS, encoded by 47715_._166_._peg_._963 or (47715_._166_._peg_._352 and 47715_._166_._peg_._352).
- Phosphoenolpyruvate [cytosol] + TRHL [extracellular] ⇌ Pyruvate [cytosol] + Trehalose 6-phosphate [cytosol]. trehalose transport via PEP:Pyr PTS, encoded by 47715_._166_._peg_._1799 and 47715_._166_._peg_._1799 and 47715_._166_._peg_._963.
- Phosphoenolpyruvate [cytosol] + CELB [extracellular] ⇌ Pyruvate [cytosol] + cellobiose 6-phoshate [cytosol]. cellobiose transport via PEP:Pyr PTS, encoded by ((47715_._166_._peg_._1039 or 47715_._166_._peg_._1246 or 47715_._166_._peg_._3028 or 47715_._166_._peg_._445) and (47715_._166_._peg_._1043 or 47715_._166_._peg_._1244 or 47715_._166_._peg_._3031 or 47715_._166_._peg_._468)) or (47715_._166_._peg_._1243 or 47715_._166_._peg_._2811 or 47715_._166_._peg_._3030 or 47715_._166_._peg_._467).
- H2O [cytosol] + ATP [cytosol] + Cd2+ [cytosol] → ADP [cytosol] + Phosphate [cytosol] + H+ [cytosol] + Cd2+ [extracellular]. Cadmium-translocating P-type ATPase (EC 3.6.3.3, 3.6.3.46, 3.A.3.-.-), encoded by 47715_._166_._peg_._2888 or 47715_._166_._peg_._545.
- H2O [cytosol] + ATP [cytosol] + Glycerol-3-phosphate [extracellular] → ADP [cytosol] + Phosphate [cytosol] + H+ [cytosol] + Glycerol-3-phosphate [cytosol]. ATP phosphohydrolase (glycerol-3-phosphate-importing) (EC 3.6.3.20, 7.6.2.j), encoded by 47715_._166_._peg_._2976 or 47715_._166_._peg_._2974 or 47715_._166_._peg_._2975.
- H2O [cytosol] → H2O [extracellular]. H2Ot5, no gene assigned.
- H2O [cytosol] + ATP [cytosol] + Cys-Gly [extracellular] → ADP [cytosol] + Phosphate [cytosol] + H+ [cytosol] + Cys-Gly [cytosol]. oligopeptide-transporting ATPase (EC 3.6.3.23, 3.A.1.5.-), encoded by (47715_._166_._peg_._1054 or 47715_._166_._peg_._2215 or 47715_._166_._peg_._529) or (47715_._166_._peg_._1052 or 47715_._166_._peg_._2213 or 47715_._166_._peg_._532) or (47715_._166_._peg_._1053 or 47715_._166_._peg_._2216 or 47715_._166_._peg_._530) or (47715_._166_._peg_._1050 or 47715_._166_._peg_._1102 or 47715_._166_._peg_._1286 or 47715_._166_._peg_._1772 or 47715_._166_._peg_._2212 or 47715_._166_._peg_._3007).
- H+ [extracellular] + GLCN [extracellular] ⇌ H+ [cytosol] + GLCN [cytosol]. D-gluconate transport via proton symport, reversible, encoded by 47715_._166_._peg_._27.
- NH3 [extracellular] ⇌ NH3 [cytosol]. Ammonia transport via diffusion, encoded by 47715_._166_._peg_._1827.
- H2O [cytosol] + ATP [cytosol] + hexanesulfonate [extracellular] → ADP [cytosol] + Phosphate [cytosol] + H+ [cytosol] + hexanesulfonate [cytosol]. hexanesulfonate transport via ABC system, encoded by 47715_._166_._peg_._814.
- H2O [cytosol] + ATP [cytosol] + Fe2+ [extracellular] → ADP [cytosol] + Phosphate [cytosol] + H+ [cytosol] + Fe2+ [cytosol]. iron (II) transport via ABC system, encoded by 47715_._166_._peg_._1919.
- H2O [cytosol] + ATP [cytosol] + Gly-Met [extracellular] → ADP [cytosol] + Phosphate [cytosol] + H+ [cytosol] + Gly-Met [cytosol]. oligopeptide-transporting ATPase (EC 3.6.3.23, 3.A.1.5.-), encoded by (47715_._166_._peg_._1054 or 47715_._166_._peg_._2215 or 47715_._166_._peg_._529) or (47715_._166_._peg_._1052 or 47715_._166_._peg_._2213 or 47715_._166_._peg_._532) or (47715_._166_._peg_._1053 or 47715_._166_._peg_._2216 or 47715_._166_._peg_._530) or (47715_._166_._peg_._1050 or 47715_._166_._peg_._1102 or 47715_._166_._peg_._1286 or 47715_._166_._peg_._1772 or 47715_._166_._peg_._2212 or 47715_._166_._peg_._3007).
- H2O [cytosol] + ATP [cytosol] + Phosphate [extracellular] ⇌ ADP [cytosol] + 2 Phosphate [cytosol] + H+ [cytosol]. phosphate-transporting ATPase (EC 3.6.3.27, 3.A.1.7.-, 7.3.2.1), encoded by (47715_._166_._peg_._1221 or 47715_._166_._peg_._1377) and (47715_._166_._peg_._1373 or 47715_._166_._peg_._1374) and 47715_._166_._peg_._1375 and 47715_._166_._peg_._1376.
- H2O [cytosol] + ATP [cytosol] + L-Methionine [extracellular] → ADP [cytosol] + Phosphate [cytosol] + L-Methionine [cytosol] + H+ [cytosol]. nonpolar-amino-acid-transporting ATPase (EC 3.6.3.22), encoded by (47715_._166_._peg_._1330 or 47715_._166_._peg_._2021 or 47715_._166_._peg_._2473 or 47715_._166_._peg_._2474) and 47715_._166_._peg_._2471.
- 0.5 O2 [cytosol] + 2.5 H+ [cytosol] + Ubiquinol-8 [cytosol] → H2O [cytosol] + 2.5 H+ [extracellular] + Ubiquinone-8 [cytosol]. cytochrome oxidase bo3 (ubiquinol-8: 2.5 protons), encoded by (47715_._166_._peg_._2061 or 47715_._166_._peg_._2062 or 47715_._166_._peg_._2770) and (47715_._166_._peg_._2061 or 47715_._166_._peg_._2062 or 47715_._166_._peg_._2771).
- H2O [cytosol] + ATP [cytosol] + Choline sulfate [extracellular] → ADP [cytosol] + Phosphate [cytosol] + H+ [cytosol] + Choline sulfate [cytosol]. Choline ABC transport, encoded by 47715_._166_._peg_._606.
- H2O [cytosol] + ATP [cytosol] + Zn2+ [extracellular] → ADP [cytosol] + Phosphate [cytosol] + Zn2+ [cytosol] + H+ [cytosol]. zinc transport via ABC system (EC 3.A.1.15.-, 7.2.2.s), encoded by 47715_._166_._peg_._36.
- H2O [cytosol] + ATP [cytosol] + Choline [extracellular] → ADP [cytosol] + Phosphate [cytosol] + H+ [cytosol] + Choline [cytosol]. choline transport via ABC system, encoded by 47715_._166_._peg_._606.
- H2O [cytosol] + ATP [cytosol] + ala-L-asp-L [extracellular] → ADP [cytosol] + Phosphate [cytosol] + H+ [cytosol] + ala-L-asp-L [cytosol]. oligopeptide-transporting ATPase (EC 3.6.3.23, 3.A.1.5.-), encoded by (47715_._166_._peg_._1054 or 47715_._166_._peg_._2215 or 47715_._166_._peg_._529) or (47715_._166_._peg_._1052 or 47715_._166_._peg_._2213 or 47715_._166_._peg_._532) or (47715_._166_._peg_._1053 or 47715_._166_._peg_._2216 or 47715_._166_._peg_._530) or (47715_._166_._peg_._1050 or 47715_._166_._peg_._1102 or 47715_._166_._peg_._1286 or 47715_._166_._peg_._1772 or 47715_._166_._peg_._2212 or 47715_._166_._peg_._3007).
- H+ [extracellular] + Melibiose [extracellular] ⇌ H+ [cytosol] + Melibiose [cytosol]. melibiose transport in via symport, encoded by 47715_._166_._peg_._1925.
- H2O [cytosol] + ATP [cytosol] + ethanesulfonate [extracellular] → ADP [cytosol] + Phosphate [cytosol] + H+ [cytosol] + ethanesulfonate [cytosol]. ethanesulfonate transport via ABC system, encoded by 47715_._166_._peg_._814.
- H2O [cytosol] + ATP [cytosol] + Taurine [extracellular] → ADP [cytosol] + Phosphate [cytosol] + H+ [cytosol] + Taurine [cytosol]. ATP phosphohydrolase (taurine-importing) (EC 3.6.3.36, 3.A.1.17.-), encoded by 47715_._166_._peg_._814 or 47715_._166_._peg_._1258.
- H2O [cytosol] + ATP [cytosol] + Gly-Phe [extracellular] → ADP [cytosol] + Phosphate [cytosol] + H+ [cytosol] + Gly-Phe [cytosol]. Gly-Phe ABC transporters (EC 3.A.1.5.-), encoded by (47715_._166_._peg_._1054 or 47715_._166_._peg_._2215 or 47715_._166_._peg_._529) or (47715_._166_._peg_._1052 or 47715_._166_._peg_._2213 or 47715_._166_._peg_._532) or (47715_._166_._peg_._1053 or 47715_._166_._peg_._2216 or 47715_._166_._peg_._530) or (47715_._166_._peg_._1050 or 47715_._166_._peg_._1102 or 47715_._166_._peg_._1286 or 47715_._166_._peg_._1772 or 47715_._166_._peg_._2212 or 47715_._166_._peg_._3007).
- H+ [extracellular] + D-Serine [extracellular] ⇌ H+ [cytosol] + D-Serine [cytosol]. D-serine transport via proton symport (EC 2.A.3.1.-), encoded by 47715_._166_._peg_._2721.
- L-Serine [extracellular] + H+ [extracellular] ⇌ L-Serine [cytosol] + H+ [cytosol]. SERt2 (EC 2.A.42.-.-), encoded by 47715_._166_._peg_._2721.
- H+ [extracellular] + Xylose [extracellular] ⇌ H+ [cytosol] + Xylose [cytosol]. D-xylose transport in via proton symport, encoded by 47715_._166_._peg_._706.
- H2O [cytosol] + ATP [cytosol] + D-Methionine [extracellular] → ADP [cytosol] + Phosphate [cytosol] + H+ [cytosol] + D-Methionine [cytosol]. D-methionine transport via ABC system (EC 7.4.2.j), encoded by (47715_._166_._peg_._1330 or 47715_._166_._peg_._2021 or 47715_._166_._peg_._2473 or 47715_._166_._peg_._2474) and 47715_._166_._peg_._2471.
- H2O [cytosol] + ATP [cytosol] + Butyro-betaine [extracellular] → ADP [cytosol] + Phosphate [cytosol] + H+ [cytosol] + Butyro-betaine [cytosol]. Butyro-betaine ABC transport, encoded by (47715_._166_._peg_._212 or 47715_._166_._peg_._261) and (47715_._166_._peg_._212 or 47715_._166_._peg_._262) and (47715_._166_._peg_._213 or 47715_._166_._peg_._260).
- H2O [cytosol] + ATP [cytosol] + Gly-Cys [extracellular] → ADP [cytosol] + Phosphate [cytosol] + H+ [cytosol] + Gly-Cys [cytosol]. Gly-Cys ABC transporters (EC 3.A.1.5.-), encoded by (47715_._166_._peg_._1054 or 47715_._166_._peg_._2215 or 47715_._166_._peg_._529) or (47715_._166_._peg_._1052 or 47715_._166_._peg_._2213 or 47715_._166_._peg_._532) or (47715_._166_._peg_._1053 or 47715_._166_._peg_._2216 or 47715_._166_._peg_._530) or (47715_._166_._peg_._1050 or 47715_._166_._peg_._1102 or 47715_._166_._peg_._1286 or 47715_._166_._peg_._1772 or 47715_._166_._peg_._2212 or 47715_._166_._peg_._3007).
- H+ [extracellular] + XAN [extracellular] ⇌ H+ [cytosol] + XAN [cytosol]. Xanthine ion-coupled transport (EC 2.A.40.-.-), encoded by 47715_._166_._peg_._1992.
- H2O [cytosol] + ATP [cytosol] + Gly-Gln [extracellular] → ADP [cytosol] + Phosphate [cytosol] + H+ [cytosol] + Gly-Gln [cytosol]. oligopeptide-transporting ATPase (EC 3.6.3.23, 3.A.1.5.-), encoded by (47715_._166_._peg_._1054 or 47715_._166_._peg_._2215 or 47715_._166_._peg_._529) or (47715_._166_._peg_._1052 or 47715_._166_._peg_._2213 or 47715_._166_._peg_._532) or (47715_._166_._peg_._1053 or 47715_._166_._peg_._2216 or 47715_._166_._peg_._530) or (47715_._166_._peg_._1050 or 47715_._166_._peg_._1102 or 47715_._166_._peg_._1286 or 47715_._166_._peg_._1772 or 47715_._166_._peg_._2212 or 47715_._166_._peg_._3007).
- H+ [extracellular] + Riboflavin [extracellular] ⇌ H+ [cytosol] + Riboflavin [cytosol]. riboflavin transport in via proton symport, encoded by 47715_._166_._peg_._402.
- H2O [cytosol] + ATP [cytosol] + Amylotriose [extracellular] → ADP [cytosol] + Phosphate [cytosol] + H+ [cytosol] + Amylotriose [cytosol]. ATP phosphohydrolase (disaccharide-importing) (EC 3.6.3.18), encoded by 47715_._166_._peg_._673.
- H+ [extracellular] + D-Alanine [extracellular] ⇌ H+ [cytosol] + D-Alanine [cytosol]. D-alanine transport via proton symport (EC 2.A.3.1.-), encoded by 47715_._166_._peg_._2721 or 47715_._166_._peg_._2721.
- H2O [cytosol] + ATP [cytosol] + Maltose [extracellular] → ADP [cytosol] + Phosphate [cytosol] + H+ [cytosol] + Maltose [cytosol]. Maltose-ABC transport (EC 3.6.3.18, 3.6.3.19, 3.A.1.1.-), encoded by 47715_._166_._peg_._673.
- H2O [cytosol] + ATP [cytosol] + Isethionate [extracellular] → ADP [cytosol] + Phosphate [cytosol] + H+ [cytosol] + Isethionate [cytosol]. Isethionate transport via ABC system, encoded by 47715_._166_._peg_._814.
- H2O [cytosol] + ATP [cytosol] + butanesulfonate [extracellular] → ADP [cytosol] + Phosphate [cytosol] + H+ [cytosol] + butanesulfonate [cytosol]. butanesulfonate transport via ABC system, encoded by 47715_._166_._peg_._814.
- L-Lysine [extracellular] + H+ [extracellular] ⇌ L-Lysine [cytosol] + H+ [cytosol]. L-lysine reversible transport via proton symport, encoded by 47715_._166_._peg_._1673 or 47715_._166_._peg_._1902.
- H2O [cytosol] + ATP [cytosol] + BET [extracellular] → ADP [cytosol] + Phosphate [cytosol] + H+ [cytosol] + BET [cytosol]. Glycine betaine transport via ABC system (EC 3.A.1.12.-), encoded by ((47715_._166_._peg_._212 or 47715_._166_._peg_._261) and (47715_._166_._peg_._212 or 47715_._166_._peg_._262) and (47715_._166_._peg_._213 or 47715_._166_._peg_._260)) or (47715_._166_._peg_._213 or 47715_._166_._peg_._260).
- H2O [cytosol] + ATP [cytosol] + Gly-Tyr [extracellular] → ADP [cytosol] + Phosphate [cytosol] + H+ [cytosol] + Gly-Tyr [cytosol]. Gly-Try ABC transporters (EC 3.A.1.5.-), encoded by (47715_._166_._peg_._1054 or 47715_._166_._peg_._2215 or 47715_._166_._peg_._529) or (47715_._166_._peg_._1052 or 47715_._166_._peg_._2213 or 47715_._166_._peg_._532) or (47715_._166_._peg_._1053 or 47715_._166_._peg_._2216 or 47715_._166_._peg_._530) or (47715_._166_._peg_._1050 or 47715_._166_._peg_._1102 or 47715_._166_._peg_._1286 or 47715_._166_._peg_._1772 or 47715_._166_._peg_._2212 or 47715_._166_._peg_._3007).
- H2O [cytosol] + ATP [cytosol] + fe3 [extracellular] → ADP [cytosol] + Phosphate [cytosol] + H+ [cytosol] + fe3 [cytosol]. ATP phosphohydrolase (ferric-ion-transporting) (EC 3.6.3.30, 7.2.2.e), no gene assigned.
- H+ [cytosol] + Na+ [extracellular] ⇌ H+ [extracellular] + Na+ [cytosol]. Proton sodium antiport, encoded by (47715_._166_._peg_._2304 or 47715_._166_._peg_._535) or 47715_._166_._peg_._1813 or 47715_._166_._peg_._1813.
- Mn2+ [extracellular] + H+ [extracellular] → Mn2+ [cytosol] + H+ [cytosol]. manganese transport in via proton symport (EC 2.A.55.-.-), encoded by 47715_._166_._peg_._1448 or 47715_._166_._peg_._846.
- Co2+ [cytosol] ⇌ Co2+ [extracellular]. cobalt transport in/out via permease (no H+), encoded by 47715_._166_._peg_._1407 or 47715_._166_._peg_._2150.
- H2O [cytosol] + ATP [cytosol] + ARSENOBETAINE [extracellular] → ADP [cytosol] + Phosphate [cytosol] + H+ [cytosol] + ARSENOBETAINE [cytosol]. arsenobetaine transport in via ABC system, encoded by (47715_._166_._peg_._212 or 47715_._166_._peg_._261) and (47715_._166_._peg_._212 or 47715_._166_._peg_._262) and (47715_._166_._peg_._213 or 47715_._166_._peg_._260).
- H2O [cytosol] + ATP [cytosol] + L-Methionine S-oxide [extracellular] → ADP [cytosol] + Phosphate [cytosol] + H+ [cytosol] + L-Methionine S-oxide [cytosol]. L-methionine S-oxide transport via ABC system, encoded by (47715_._166_._peg_._1330 or 47715_._166_._peg_._2021 or 47715_._166_._peg_._2473 or 47715_._166_._peg_._2474) and 47715_._166_._peg_._2471.
- H2O [cytosol] + ATP [cytosol] + Hg2+ [cytosol] → ADP [cytosol] + Phosphate [cytosol] + H+ [cytosol] + Hg2+ [extracellular]. Mercury (Hg+2) ABC transporter, encoded by 47715_._166_._peg_._2888 or 47715_._166_._peg_._545.
- H2O [cytosol] + ATP [cytosol] + Ala-Leu [extracellular] → ADP [cytosol] + Phosphate [cytosol] + H+ [cytosol] + Ala-Leu [cytosol]. oligopeptide-transporting ATPase (EC 3.6.3.23, 3.A.1.5.-), encoded by (47715_._166_._peg_._1054 or 47715_._166_._peg_._2215 or 47715_._166_._peg_._529) or (47715_._166_._peg_._1052 or 47715_._166_._peg_._2213 or 47715_._166_._peg_._532) or (47715_._166_._peg_._1053 or 47715_._166_._peg_._2216 or 47715_._166_._peg_._530) or (47715_._166_._peg_._1050 or 47715_._166_._peg_._1102 or 47715_._166_._peg_._1286 or 47715_._166_._peg_._1772 or 47715_._166_._peg_._2212 or 47715_._166_._peg_._3007).
- H2O [cytosol] + ATP [cytosol] + L-Cysteate [extracellular] → ADP [cytosol] + Phosphate [cytosol] + H+ [cytosol] + L-Cysteate [cytosol]. cysteate transport via ABC system, encoded by 47715_._166_._peg_._814.
- H2O [cytosol] + ATP [cytosol] + gly-asp-L [extracellular] → ADP [cytosol] + Phosphate [cytosol] + H+ [cytosol] + gly-asp-L [cytosol]. oligopeptide-transporting ATPase (EC 3.6.3.23), encoded by (47715_._166_._peg_._1054 or 47715_._166_._peg_._2215 or 47715_._166_._peg_._529) or (47715_._166_._peg_._1052 or 47715_._166_._peg_._2213 or 47715_._166_._peg_._532) or (47715_._166_._peg_._1053 or 47715_._166_._peg_._2216 or 47715_._166_._peg_._530) or (47715_._166_._peg_._1050 or 47715_._166_._peg_._1102 or 47715_._166_._peg_._1286 or 47715_._166_._peg_._1772 or 47715_._166_._peg_._2212 or 47715_._166_._peg_._3007).
- H2O [cytosol] + ATP [cytosol] + MOPS [extracellular] → ADP [cytosol] + Phosphate [cytosol] + H+ [cytosol] + MOPS [cytosol]. MOPS transport via ABC system, encoded by 47715_._166_._peg_._814.
- 0.5 O2 [cytosol] + 2 H+ [cytosol] + Menaquinol 8 [cytosol] → H2O [cytosol] + 2 H+ [extracellular] + Menaquinone 8 [cytosol]. cytochrome oxidase bd (menaquinol-8: 2 protons), encoded by (47715_._166_._peg_._2061 or 47715_._166_._peg_._2062 or 47715_._166_._peg_._2771) or (47715_._166_._peg_._2061 or 47715_._166_._peg_._2062 or 47715_._166_._peg_._2770).
- H2O [cytosol] + ATP [cytosol] + crotonobetaine [extracellular] → ADP [cytosol] + Phosphate [cytosol] + H+ [cytosol] + crotonobetaine [cytosol]. Crotono-betaine ABC transport, encoded by (47715_._166_._peg_._212 or 47715_._166_._peg_._261) and (47715_._166_._peg_._212 or 47715_._166_._peg_._262) and (47715_._166_._peg_._213 or 47715_._166_._peg_._260).
- H2O [cytosol] + ATP [cytosol] + Sulfoacetate [extracellular] → ADP [cytosol] + Phosphate [cytosol] + H+ [cytosol] + Sulfoacetate [cytosol]. sulfoacetate transport via ABC system, encoded by 47715_._166_._peg_._814.
- H2O [cytosol] + ATP [cytosol] + gly-pro-L [extracellular] → ADP [cytosol] + Phosphate [cytosol] + H+ [cytosol] + gly-pro-L [cytosol]. Dipeptide transport via ABC system (gly-pro-L) (EC 3.A.1.5.-), encoded by (47715_._166_._peg_._1054 or 47715_._166_._peg_._2215 or 47715_._166_._peg_._529) or (47715_._166_._peg_._1052 or 47715_._166_._peg_._2213 or 47715_._166_._peg_._532) or (47715_._166_._peg_._1053 or 47715_._166_._peg_._2216 or 47715_._166_._peg_._530) or (47715_._166_._peg_._1050 or 47715_._166_._peg_._1102 or 47715_._166_._peg_._1286 or 47715_._166_._peg_._1772 or 47715_._166_._peg_._2212 or 47715_._166_._peg_._3007).
- H2O [cytosol] + ATP [cytosol] + Maltohexaose [extracellular] → ADP [cytosol] + Phosphate [cytosol] + H+ [cytosol] + Maltohexaose [cytosol]. maltohexaose transport via ABC system, encoded by 47715_._166_._peg_._673.
- H2O [cytosol] + ATP [cytosol] + Gly-Leu [extracellular] → ADP [cytosol] + Phosphate [cytosol] + H+ [cytosol] + Gly-Leu [cytosol]. Gly-Leu ABC transporters (EC 3.A.1.5.-), encoded by (47715_._166_._peg_._1054 or 47715_._166_._peg_._2215 or 47715_._166_._peg_._529) or (47715_._166_._peg_._1052 or 47715_._166_._peg_._2213 or 47715_._166_._peg_._532) or (47715_._166_._peg_._1053 or 47715_._166_._peg_._2216 or 47715_._166_._peg_._530) or (47715_._166_._peg_._1050 or 47715_._166_._peg_._1102 or 47715_._166_._peg_._1286 or 47715_._166_._peg_._1772 or 47715_._166_._peg_._2212 or 47715_._166_._peg_._3007).
- H2O [cytosol] + ATP [cytosol] + Mn2+ [extracellular] → ADP [cytosol] + Phosphate [cytosol] + Mn2+ [cytosol] + H+ [cytosol]. ABC-type manganese permease complex (EC 3.6.3.35, 3.A.1.15.-, 7.2.2.c), encoded by 47715_._166_._peg_._835 and 47715_._166_._peg_._836 and 47715_._166_._peg_._837.
- O2 [extracellular] ⇌ O2 [cytosol]. O2 transport via diffusion, no gene assigned.
- H2O [cytosol] + ATP [cytosol] + gly-glu-L [extracellular] → ADP [cytosol] + Phosphate [cytosol] + H+ [cytosol] + gly-glu-L [cytosol]. Dipeptide transport via ABC system (gly-glu), encoded by (47715_._166_._peg_._1054 or 47715_._166_._peg_._2215 or 47715_._166_._peg_._529) or (47715_._166_._peg_._1052 or 47715_._166_._peg_._2213 or 47715_._166_._peg_._532) or (47715_._166_._peg_._1053 or 47715_._166_._peg_._2216 or 47715_._166_._peg_._530) or (47715_._166_._peg_._1050 or 47715_._166_._peg_._1102 or 47715_._166_._peg_._1286 or 47715_._166_._peg_._1772 or 47715_._166_._peg_._2212 or 47715_._166_._peg_._3007).
- H2O [cytosol] + ATP [cytosol] + methanesulfonate [extracellular] → ADP [cytosol] + Phosphate [cytosol] + H+ [cytosol] + methanesulfonate [cytosol]. methanesulfonate transport via ABC system, encoded by 47715_._166_._peg_._814.
- H2O [cytosol] + ATP [cytosol] + Ala-Gln [extracellular] → ADP [cytosol] + Phosphate [cytosol] + H+ [cytosol] + Ala-Gln [cytosol]. oligopeptide-transporting ATPase (EC 3.6.3.23, 3.A.1.5.-), encoded by (47715_._166_._peg_._1054 or 47715_._166_._peg_._2215 or 47715_._166_._peg_._529) or (47715_._166_._peg_._1052 or 47715_._166_._peg_._2213 or 47715_._166_._peg_._532) or (47715_._166_._peg_._1053 or 47715_._166_._peg_._2216 or 47715_._166_._peg_._530) or (47715_._166_._peg_._1050 or 47715_._166_._peg_._1102 or 47715_._166_._peg_._1286 or 47715_._166_._peg_._1772 or 47715_._166_._peg_._2212 or 47715_._166_._peg_._3007).
- H+ [extracellular] + Uracil [extracellular] ⇌ H+ [cytosol] + Uracil [cytosol]. Uracil permease (EC 2.A.40.-.-), encoded by 47715_._166_._peg_._2686.
- H2O [cytosol] + ATP [cytosol] + L-Glutamine [extracellular] → ADP [cytosol] + Phosphate [cytosol] + L-Glutamine [cytosol] + H+ [cytosol]. ATP phosphohydrolase (polar-amino-acid-importing) (EC 3.6.3.21, 7.4.2.1), encoded by 47715_._166_._peg_._1156 or 47715_._166_._peg_._757.
- H2O [cytosol] + ATP [cytosol] + met-L-ala-L [extracellular] → ADP [cytosol] + Phosphate [cytosol] + H+ [cytosol] + met-L-ala-L [cytosol]. Dipeptide transport via ABC system (met-ala) (EC 3.A.1.5.-), encoded by (47715_._166_._peg_._1054 or 47715_._166_._peg_._2215 or 47715_._166_._peg_._529) or (47715_._166_._peg_._1052 or 47715_._166_._peg_._2213 or 47715_._166_._peg_._532) or (47715_._166_._peg_._1053 or 47715_._166_._peg_._2216 or 47715_._166_._peg_._530) or (47715_._166_._peg_._1050 or 47715_._166_._peg_._1102 or 47715_._166_._peg_._1286 or 47715_._166_._peg_._1772 or 47715_._166_._peg_._2212 or 47715_._166_._peg_._3007).
- H2O [cytosol] + ATP [cytosol] + gly-asn-L [extracellular] → ADP [cytosol] + Phosphate [cytosol] + H+ [cytosol] + gly-asn-L [cytosol]. Dipeptide transport via ABC system (gly-asn) (EC 3.A.1.5.-), encoded by (47715_._166_._peg_._1054 or 47715_._166_._peg_._2215 or 47715_._166_._peg_._529) or (47715_._166_._peg_._1052 or 47715_._166_._peg_._2213 or 47715_._166_._peg_._532) or (47715_._166_._peg_._1053 or 47715_._166_._peg_._2216 or 47715_._166_._peg_._530) or (47715_._166_._peg_._1050 or 47715_._166_._peg_._1102 or 47715_._166_._peg_._1286 or 47715_._166_._peg_._1772 or 47715_._166_._peg_._2212 or 47715_._166_._peg_._3007).
- K+ [extracellular] ⇌ K+ [cytosol]. Potassium uptake (EC 1.A.1.-.-), encoded by 47715_._166_._peg_._416.
- H2O [cytosol] + ATP [cytosol] + Ala-His [extracellular] → ADP [cytosol] + Phosphate [cytosol] + H+ [cytosol] + Ala-His [cytosol]. oligopeptide-transporting ATPase (EC 3.6.3.23, 3.A.1.5.-), encoded by (47715_._166_._peg_._1054 or 47715_._166_._peg_._2215 or 47715_._166_._peg_._529) or (47715_._166_._peg_._1052 or 47715_._166_._peg_._2213 or 47715_._166_._peg_._532) or (47715_._166_._peg_._1053 or 47715_._166_._peg_._2216 or 47715_._166_._peg_._530) or (47715_._166_._peg_._1050 or 47715_._166_._peg_._1102 or 47715_._166_._peg_._1286 or 47715_._166_._peg_._1772 or 47715_._166_._peg_._2212 or 47715_._166_._peg_._3007).
- H2O [cytosol] + ATP [cytosol] + Thiamin [extracellular] → ADP [cytosol] + Phosphate [cytosol] + H+ [cytosol] + Thiamin [cytosol]. thiamine transport via ABC system (EC 7.6.2.p), encoded by 47715_._166_._peg_._1764 and 47715_._166_._peg_._1765.
- H+ [extracellular] + L-Inositol [extracellular] ⇌ H+ [cytosol] + L-Inositol [cytosol]. Myo-inositol transporter 1, encoded by 47715_._166_._peg_._11 or 47715_._166_._peg_._965.
- CO2 [extracellular] ⇌ CO2 [cytosol]. CO2 transporter via diffusion, no gene assigned.
- H2O [cytosol] + ATP [cytosol] + Heme [extracellular] → ADP [cytosol] + Phosphate [cytosol] + Heme [cytosol] + H+ [cytosol]. Heme transport via ABC system, no gene assigned.
- H+ [extracellular] + L-Isoleucine [extracellular] → H+ [cytosol] + L-Isoleucine [cytosol]. Branched chain amino acid:H+ symporter (Isoleucine), no gene assigned.
- Menaquinone 7 [extracellular] → Menaquinone 7 [cytosol]. Menaquinone transport, no gene assigned.
- H2O [cytosol] + ATP [cytosol] + Spermidine [extracellular] → ADP [cytosol] + Phosphate [cytosol] + H+ [cytosol] + Spermidine [cytosol]. spermidine transport via ABC system (EC 3.6.3.31), no gene assigned.
- Ca2+ [extracellular] + H+ [cytosol] → Ca2+ [cytosol] + H+ [extracellular]. calcium transport in/out via proton antiporter (EC 2.A.19.-.-), no gene assigned.
- Cl- [extracellular] → Cl- [cytosol]. chlorideion transport out via diffusion, no gene assigned.
- L-Tryptophan [extracellular] + H+ [extracellular] → L-Tryptophan [cytosol] + H+ [cytosol]. L-tryptophan transport in via proton symport (EC 2.A.3.1.-), no gene assigned.
- H+ [extracellular] + L-Valine [extracellular] → H+ [cytosol] + L-Valine [cytosol]. L-valine transport in via proton symport, no gene assigned.
- H+ [extracellular] + ocdca [extracellular] → H+ [cytosol] + ocdca [cytosol]. Octadecanoate transport via proton symport, no gene assigned.
- PAN [extracellular] + Na+ [extracellular] → PAN [cytosol] + Na+ [cytosol]. Pantothenate sodium symporter, no gene assigned.
- H+ [extracellular] + Folate [extracellular] → H+ [cytosol] + Folate [cytosol]. folate transport via proton simport, no gene assigned.
- Sulfate [extracellular] + H+ [extracellular] → Sulfate [cytosol] + H+ [cytosol]. sulfate transport in via proton symport (EC 2.A.53.-.-), no gene assigned.
- L-Arginine [extracellular] + H+ [extracellular] → L-Arginine [cytosol] + H+ [cytosol]. ARGt2, no gene assigned.
- Nicotinamide ribonucleotide [extracellular] → Nicotinamide ribonucleotide [cytosol]. NMN permease, no gene assigned.
- H2O [cytosol] + ATP [cytosol] + Cu2+ [extracellular] → ADP [cytosol] + Phosphate [cytosol] + Cu2+ [cytosol] + H+ [cytosol]. Copper transport via ABC system, encoded by 47715_._166_._peg_._2888 or 47715_._166_._peg_._545.
- H2O [cytosol] + ATP [cytosol] + Cu2+ [cytosol] → ADP [cytosol] + Phosphate [cytosol] + Cu2+ [extracellular] + H+ [cytosol]. Copper-transporting ATPase (EC 3.6.3.-, 3.6.3.4, 3.A.3.-.-), encoded by 47715_._166_._peg_._2888 or 47715_._166_._peg_._545.
- H2O [cytosol] + ATP [cytosol] + Mg [extracellular] → ADP [cytosol] + Phosphate [cytosol] + H+ [cytosol] + Mg [cytosol]. Mg2+-importing ATPase (EC 3.6.3.2, 7.2.2.m), no gene assigned.
- Mg [cytosol] ⇌ Mg [extracellular]. magnesium transport in/out via permease (no H+) (EC 1.A.35.-.-), encoded by 47715_._166_._peg_._1407 or 47715_._166_._peg_._2150.

Subsystem: Transport